Histidine metabolism in Ligilactobacillus saerimneri 30a
Subsystem of 1227363.6 (emmamglass/ProbioticsAndWomensHealth), a genome-scale metabolic model of Ligilactobacillus saerimneri 30a. It holds 5 reactions and 4 genes.
The model file names no subsystems; reactions are grouped by the subsystem or pathway that their identifiers have in BiGG, VMH, KEGG or MetaCyc, so a group may be only a fragment of its pathway.
Gene identifiers with a prefix, such as lrt:LRI_1920, appear to be sequence matches in KEGG and can belong to other species.

1. L-Histidine Carboxy-Lyase (Histamine-Forming), EC 4.1.1.22, 4.1.1.28
   L-Histidine + H+ → Histamine + CO2  (cytosol)
   Genes: lrt:LRI_1920

2. 4-imidazolone-5-propanoate amidohydrolase, EC 3.5.2.7
   4-Imidazolone-5-propanoate + H2O → N-Formimino-L-glutamate  (cytosol)
   Genes: rhr:CKA34_00890

3. N-Formimino-L-glutamate iminohydrolase, EC 3.5.3.13
   N-Formimino-L-glutamate + H2O ⇌ N-Formyl-L-glutamate + NH3  (cytosol)
   Genes: mno:Mnod_1040

4. Phosphoribosyl-Atp Pyrophosphatase, EC 3.6.1.31
   Phosphoribosyl-ATP + H2O → Phosphoribosyl-AMP + PPi + 2 H+  (cytosol)
   Genes: vff:VITFI_CDS0187

5. 1-(5-phospho-D-ribosyl)-AMP 1,6-hydrolase, EC 3.5.4.19
   H2O + Phosphoribosyl-AMP ⇌ phosphoribosylformiminoaicar-phosphate  (cytosol)
   Genes: vff:VITFI_CDS0187

Genes: lrt:LRI_1920, mno:Mnod_1040, rhr:CKA34_00890, vff:VITFI_CDS0187